Cell Envelope Biosynthesis in an organism or community that the file does not name
Subsystem of biomass-fuc101 (y1zh2/the-GEM-of-Kosakonia), a genome-scale metabolic model of an organism or community that the file does not name. It holds 15 reactions.
The model file names no subsystems; reactions are grouped by the subsystem or pathway that their identifiers have in BiGG, VMH, KEGG or MetaCyc, so a group may be only a fragment of its pathway.

1. Glutamate racemase (GLUR), EC 5.1.1.3
   Metabolite id: glu__D_cMetabolite name: D-GlutamateMetabolite formula: C5H8NO4 ⇌ Metabolite id: glu__L_cMetabolite name: L-GlutamateMetabolite formula: C5H8NO4  (cytosol)

2. Glucosamine-1-phosphate N-acetyltransferase (G1PACT), EC 2.3.1.157, 2.3.1.4
   Metabolite id: accoa_cMetabolite name: Acetyl-CoAMetabolite formula: C23H34N7O17P3S + Metabolite id: gam1p_cMetabolite name: D-Glucosamine 1-phosphateMetabolite formula: C6H13NO8P → Metabolite id: acgam1p_cMetabolite name: N-Acetyl-D-glucosamine 1-phosphateMetabolite formula: C8H14NO9P + Metabolite id: coa_cMetabolite name: Coenzyme AMetabolite formula: C21H32N7O16P3S  (cytosol)

3. UDP-N-acetylglucosamine diphosphorylase (UAGDP), EC 2.7.7.23
   Metabolite id: acgam1p_cMetabolite name: N-Acetyl-D-glucosamine 1-phosphateMetabolite formula: C8H14NO9P + Metabolite id: utp_cMetabolite name: UTP C9H11N2O15P3Metabolite formula: C9H11N2O15P3 → Metabolite id: ppi_cMetabolite name: DiphosphateMetabolite formula: HO7P2 + Metabolite id: uacgam_cMetabolite name: UDP-N-acetyl-D-glucosamineMetabolite formula: C17H25N3O17P2  (cytosol)

4. UDP-N-acetylglucosamine-N-acetylmuramyl-(pentapeptide)pyrophosphoryl-undecaprenol N-acetylglucosamine transferase (UAGPT3), EC 2.4.1.227
   Metabolite id: uacgam_cMetabolite name: UDP-N-acetyl-D-glucosamineMetabolite formula: C17H25N3O17P2 + Metabolite id: uagmda_cMetabolite name: Undecaprenyl-diphospho-N-acetylmuramoyl-L-alanyl-D-glutamyl-meso-2,6-diaminopimeloyl-D-alanyl-D-alanineMetabolite formula: C87H140N7O23P2 → Metabolite id: uaagmda_cMetabolite name: Undecaprenyl-diphospho-N-acetylmuramoyl-(N-acetylglucosamine)-L-ala-D-glu-meso-2,6-diaminopimeloyl-D-ala-D-alaMetabolite formula: C95H153N8O28P2 + Metabolite id: udp_cMetabolite name: UDP C9H11N2O12P2Metabolite formula: C9H11N2O12P2  (cytosol)

5. UDP-N-acetylglucosamine 1-carboxyvinyltransferase (UAGCVT), EC 2.5.1.7
   Metabolite id: pep_cMetabolite name: PhosphoenolpyruvateMetabolite formula: C3H2O6P + Metabolite id: uacgam_cMetabolite name: UDP-N-acetyl-D-glucosamineMetabolite formula: C17H25N3O17P2 → Metabolite id: uaccg_cMetabolite name: UDP-N-acetyl-3-O-(1-carboxyvinyl)-D-glucosamineMetabolite formula: C20H26N3O19P2  (cytosol)

6. UDP-N-acetylenolpyruvoylglucosamine reductase (UAPGR), EC 1.3.1.98
   Metabolite id: nadph_cMetabolite name: Nicotinamide adenine dinucleotide phosphate - reducedMetabolite formula: C21H26N7O17P3 + Metabolite id: uaccg_cMetabolite name: UDP-N-acetyl-3-O-(1-carboxyvinyl)-D-glucosamineMetabolite formula: C20H26N3O19P2 → Metabolite id: nadp_cMetabolite name: Nicotinamide adenine dinucleotide phosphateMetabolite formula: C21H25N7O17P3 + Metabolite id: uamr_cMetabolite name: UDP-N-acetylmuramateMetabolite formula: C20H28N3O19P2  (cytosol)

7. UDP-N-acetylmuramoyl-L-alanine synthetase (UAMAS), EC 6.3.2.8
   Metabolite id: ala__L_cMetabolite name: L-AlanineMetabolite formula: C3H7NO2 + Metabolite id: atp_cMetabolite name: ATP C10H12N5O13P3Metabolite formula: C10H12N5O13P3 + Metabolite id: uamr_cMetabolite name: UDP-N-acetylmuramateMetabolite formula: C20H28N3O19P2 → Metabolite id: adp_cMetabolite name: ADP C10H12N5O10P2Metabolite formula: C10H12N5O10P2 + Metabolite id: uama_cMetabolite name: UDP-N-acetylmuramoyl-L-alanineMetabolite formula: C23H33N4O20P2  (cytosol)

8. D-alanine-D-alanine ligase (reversible) (ALAALAr), EC 6.3.2.4
   2 Metabolite id: ala__D_cMetabolite name: D-AlanineMetabolite formula: C3H7NO2 + Metabolite id: atp_cMetabolite name: ATP C10H12N5O13P3Metabolite formula: C10H12N5O13P3 ⇌ Metabolite id: adp_cMetabolite name: ADP C10H12N5O10P2Metabolite formula: C10H12N5O10P2 + Metabolite id: alaala_cMetabolite name: D-Alanyl-D-alanineMetabolite formula: C6H12N2O3  (cytosol)

9. UDP-N-acetylmuramoyl-L-alanyl-D-glutamyl-meso-2,6-diaminopimeloyl-D-alanyl-D-alanine synthetase (UGMDDS), EC 6.3.2.10
   Metabolite id: alaala_cMetabolite name: D-Alanyl-D-alanineMetabolite formula: C6H12N2O3 + Metabolite id: atp_cMetabolite name: ATP C10H12N5O13P3Metabolite formula: C10H12N5O13P3 + Metabolite id: ugmd_cMetabolite name: UDP-N-acetylmuramoyl-L-alanyl-D-gamma-glutamyl-meso-2,6-diaminopimelateMetabolite formula: C35H51N7O26P2 → Metabolite id: adp_cMetabolite name: ADP C10H12N5O10P2Metabolite formula: C10H12N5O10P2 + Metabolite id: ugmda_cMetabolite name: UDP-N-acetylmuramoyl-L-alanyl-D-glutamyl-meso-2,6-diaminopimeloyl-D-alanyl-D-alanineMetabolite formula: C41H61N9O28P2  (cytosol)

10. Phospho-N-acetylmuramoyl-pentapeptide-transferase (meso-2,6-diaminopimelate) (PAPPT3), EC 2.7.8.13
   Metabolite id: udcpp_cMetabolite name: Undecaprenyl phosphateMetabolite formula: C55H90O4P + Metabolite id: ugmda_cMetabolite name: UDP-N-acetylmuramoyl-L-alanyl-D-glutamyl-meso-2,6-diaminopimeloyl-D-alanyl-D-alanineMetabolite formula: C41H61N9O28P2 → Metabolite id: uagmda_cMetabolite name: Undecaprenyl-diphospho-N-acetylmuramoyl-L-alanyl-D-glutamyl-meso-2,6-diaminopimeloyl-D-alanyl-D-alanineMetabolite formula: C87H140N7O23P2 + Metabolite id: ump_cMetabolite name: UMP C9H11N2O9PMetabolite formula: C9H11N2O9P  (cytosol)

11. UDP-N-acetylmuramoyl-L-alanyl-D-glutamate synthetase (UAMAGS), EC 6.3.2.9
   Metabolite id: atp_cMetabolite name: ATP C10H12N5O13P3Metabolite formula: C10H12N5O13P3 + Metabolite id: glu__D_cMetabolite name: D-GlutamateMetabolite formula: C5H8NO4 + Metabolite id: uama_cMetabolite name: UDP-N-acetylmuramoyl-L-alanineMetabolite formula: C23H33N4O20P2 → Metabolite id: adp_cMetabolite name: ADP C10H12N5O10P2Metabolite formula: C10H12N5O10P2 + Metabolite id: uamag_cMetabolite name: UDP-N-acetylmuramoyl-L-alanyl-D-glutamateMetabolite formula: C28H39N5O23P2  (cytosol)

12. UDP-N-acetylmuramoyl-L-alanyl-D-glutamyl-meso-2,6-diaminopimelate synthetase (UAAGDS), EC 6.3.2.13
   Metabolite id: 26dap__M_cMetabolite name: Meso-2,6-DiaminoheptanedioateMetabolite formula: C7H14N2O4 + Metabolite id: atp_cMetabolite name: ATP C10H12N5O13P3Metabolite formula: C10H12N5O13P3 + Metabolite id: uamag_cMetabolite name: UDP-N-acetylmuramoyl-L-alanyl-D-glutamateMetabolite formula: C28H39N5O23P2 → Metabolite id: adp_cMetabolite name: ADP C10H12N5O10P2Metabolite formula: C10H12N5O10P2 + Metabolite id: ugmd_cMetabolite name: UDP-N-acetylmuramoyl-L-alanyl-D-gamma-glutamyl-meso-2,6-diaminopimelateMetabolite formula: C35H51N7O26P2  (cytosol)

13. Phosphoglucosamine mutase (PGAMT), EC 5.4.2.10
   Metabolite id: gam1p_cMetabolite name: D-Glucosamine 1-phosphateMetabolite formula: C6H13NO8P ⇌ Metabolite id: gam6p_cMetabolite name: D-Glucosamine 6-phosphateMetabolite formula: C6H13NO8P  (cytosol)

14. Glutamine-fructose-6-phosphate transaminase (GF6PTA), EC 2.6.1.16
   Metabolite id: f6p_cMetabolite name: D-Fructose 6-phosphateMetabolite formula: C6H11O9P + Metabolite id: gln__L_cMetabolite name: L-GlutamineMetabolite formula: C5H10N2O3 → Metabolite id: gam6p_cMetabolite name: D-Glucosamine 6-phosphateMetabolite formula: C6H13NO8P + Metabolite id: glu__L_cMetabolite name: L-GlutamateMetabolite formula: C5H8NO4  (cytosol)

15. Undecaprenyl-diphosphatase (UDCPDP)
   Metabolite id: udcpdp_cMetabolite name: Undecaprenyl diphosphateMetabolite formula: C55H90O7P2 → Metabolite id: udcpp_cMetabolite name: Undecaprenyl phosphateMetabolite formula: C55H90O4P  (cytosol)